A KEGG organism pathway
Organism: Arthrobacter sp. MN05-02 (Prokaryotes > Bacteria > Actinomycetota > Arthrobacter)
Genes are placed on KEGG's reference pathway by orthology. The organism may not use every step.
Only part of this genome's gene assignments is listed here.

[Reactions]
* (6Z,9Z,12Z,15Z,18Z,21Z)-Tetracosahexaenoyl-CoA => (2E,6Z,9Z,12Z,15Z,18Z,21Z)-Tetracosaheptaenoyl-CoA. (6Z,9Z,12Z,15Z,18Z,21Z)-Tetracosahexaenoyl-CoA + Oxygen <=> (2E,6Z,9Z,12Z,15Z,18Z,21Z)-Tetracosaheptaenoyl-CoA + Hydrogen peroxide (R07934, EC 1.3.3.6). Catalysed by acyl-CoA oxidase: MN0502_16570.
* (6Z,9Z,12Z,15Z,18Z)-Tetracosapentaenoyl-CoA => (2E,6Z,9Z,12Z,15Z,18Z)-Tetracosahexaenoyl-CoA. (6Z,9Z,12Z,15Z,18Z)-Tetracosapentaenoyl-CoA + Oxygen <=> (2E,6Z,9Z,12Z,15Z,18Z)-Tetracosahexaenoyl-CoA + Hydrogen peroxide (R07950, EC 1.3.3.6). Catalysed by acyl-CoA oxidase: MN0502_16570.

This pathway is Biosynthesis of unsaturated fatty acids - Arthrobacter sp. MN05-02.
KEGG pathway artm01040
Class: Metabolism > Lipid metabolism
